parathion degradation in an organism or community that the file does not name
Subsystem of ecoli_k12 (kshitijtandon/fisabio-gapseq-workshop), a genome-scale metabolic model of an organism or community that the file does not name. It holds 3 reactions and 1 gene.

reaction | equation | compartment | EC | gene rule | PMID
rxn03721_c0: rxn03721 | H2O + DNTP <=> H+ + PNP + DETP | cytosol | 3.1.8.1 | NP_418289.1 | -
rxn03837_c0: rxn03837 | H2O + Paraoxon <=> H+ + PNP + Diethylphosphoric acid | cytosol | 3.1.8.1 | NP_418289.1 | -
rxn11584_c0: rxn11584 | H2O + Aryl dialkyl phosphate <=> H+ + Phenol + Dialkyl phosphate | cytosol | 3.1.8.1 | NP_418289.1 | -